Peptide metabolism in Lactobacillus paracasei subsp paracasei 8700 2
Subsystem of AGORA2 Lactobacillus paracasei subsp paracasei 8700 2, a genome-scale metabolic model of Lactobacillus paracasei subsp paracasei 8700 2, version 2.01. It holds 18 reactions and 4 genes.
Reactions are grouped by the subsystem they have in other AGORA2 strains.

reaction | equation | compartment | EC | gene rule | PMID
Hydrolysis of L-alanyl-L-aspartate | L-alanyl-L-aspartate + H2O <-> L-alanine + L-aspartate | cytoplasm | 3.4.11.23 | 537973.8.peg.1578 or 537973.8.peg.1578 or 537973.8.peg.2346 or 537973.8.peg.394 or 537973.8.peg.677 | -
Hydrolysis of L-alanyl-L-glutamine | L-alanyl-L-glutamine + H2O <-> L-alanine + L-glutamine | cytoplasm | 3.4.11.23 | 537973.8.peg.1578 or 537973.8.peg.1578 or 537973.8.peg.2346 or 537973.8.peg.394 or 537973.8.peg.677 | -
Hydrolysis of L-alanyl-L-glutamate | L-alanyl-L-glutamate + H2O <-> L-alanine + L-glutamate | cytoplasm | 3.4.11.23 | 537973.8.peg.1578 or 537973.8.peg.1578 or 537973.8.peg.2346 or 537973.8.peg.394 or 537973.8.peg.677 | -
Hydrolysis of L-alanylglycine | L-alanylglycine + H2O <-> L-alanine + Glycine | cytoplasm | 3.4.11.23 | 537973.8.peg.1578 or 537973.8.peg.1578 or 537973.8.peg.2346 or 537973.8.peg.394 or 537973.8.peg.677 | -
Hydrolysis of L-alanyl-L-histidine | L-alanyl-L-histidine + H2O <-> L-alanine + L-histidine | cytoplasm | 3.4.11.23 | 537973.8.peg.1578 or 537973.8.peg.1578 or 537973.8.peg.2346 or 537973.8.peg.394 or 537973.8.peg.677 | -
Hydrolysis of L-alanyl-L-leucine | L-alanyl-L-leucine + H2O <-> L-alanine + L-leucine | cytoplasm | 3.4.11.23 | 537973.8.peg.1578 or 537973.8.peg.1578 or 537973.8.peg.2346 or 537973.8.peg.394 or 537973.8.peg.677 | -
Hydrolysis of L-alanyl-L-threonine | L-alanyl-L-threonine + H2O <-> L-alanine + L-threonine | cytoplasm | 3.4.11.23 | 537973.8.peg.1578 or 537973.8.peg.1578 or 537973.8.peg.2346 or 537973.8.peg.394 or 537973.8.peg.677 | -
Hydrolysis of L-methionyl-L-alanine | H2O + L-methionyl-L-alanine <-> L-alanine + L-methionine | cytoplasm | 3.4.11.23 | 537973.8.peg.1578 or 537973.8.peg.1578 or 537973.8.peg.2346 or 537973.8.peg.394 or 537973.8.peg.677 | -
Hydrolysis of Glycyl-L-methionine | Glycyl-L-methionine + H2O <-> Glycine + L-methionine | cytoplasm | 3.4.11.23 | 537973.8.peg.1578 or 537973.8.peg.1578 or 537973.8.peg.2346 or 537973.8.peg.394 or 537973.8.peg.677 | -
Hydrolysis of Glycyl-L-asparagine | Glycyl-L-asparagine + H2O <-> L-asparagine + Glycine | cytoplasm | 3.4.11.23 | 537973.8.peg.1578 or 537973.8.peg.1578 or 537973.8.peg.2346 or 537973.8.peg.394 or 537973.8.peg.677 | -
Hydrolysis of Glycyl-L-aspartate | Glycyl-L-aspartate + H2O <-> L-aspartate + Glycine | cytoplasm | 3.4.11.23 | 537973.8.peg.1578 or 537973.8.peg.1578 or 537973.8.peg.2346 or 537973.8.peg.394 or 537973.8.peg.677 | -
Hydrolysis of Glycyl-L-glutamine | Glycyl-L-glutamine + H2O <-> L-glutamine + Glycine | cytoplasm | 3.4.11.23 | 537973.8.peg.1578 or 537973.8.peg.1578 or 537973.8.peg.2346 or 537973.8.peg.394 or 537973.8.peg.677 | -
Hydrolysis of Glycyl-L-glutamate | Glycyl-L-glutamate + H2O <-> L-glutamate + Glycine | cytoplasm | 3.4.11.23 | 537973.8.peg.1578 or 537973.8.peg.1578 or 537973.8.peg.2346 or 537973.8.peg.394 or 537973.8.peg.677 | -
Hydrolysis of Glycylleucine | Glycylleucine + H2O <-> Glycine + L-leucine | cytoplasm | 3.4.11.2 | 537973.8.peg.1578 or 537973.8.peg.1578 or 537973.8.peg.2346 or 537973.8.peg.394 or 537973.8.peg.677 | -
Hydrolysis of Glycylphenylalanine | Glycylphenylalanine + H2O <-> Glycine + L-phenylalanine | cytoplasm | 3.4.11.2 | 537973.8.peg.1578 or 537973.8.peg.1578 or 537973.8.peg.2346 or 537973.8.peg.394 or 537973.8.peg.677 | -
Hydrolysis of Prolylglycine | Glycylproline + H2O <-> Glycine + L-proline | cytoplasm | 3.4.13.18 | 537973.8.peg.1578 or 537973.8.peg.1578 or 537973.8.peg.2346 or 537973.8.peg.394 or 537973.8.peg.677 | -
Hydrolysis of Glycyl-L-tyrosine | Glycyl-L-tyrosine + H2O <-> Glycine + L-tyrosine | cytoplasm | 3.4.11.23 | 537973.8.peg.1578 or 537973.8.peg.1578 or 537973.8.peg.2346 or 537973.8.peg.394 or 537973.8.peg.677 | -
Gly-Cys aminopeptidase | Gly-Cys + H2O -> L-cysteine + Glycine | cytoplasm | - | 537973.8.peg.1578 or 537973.8.peg.1578 or 537973.8.peg.2346 or 537973.8.peg.394 or 537973.8.peg.677 | -

Genes: 537973.8.peg.1578, 537973.8.peg.2346, 537973.8.peg.394, 537973.8.peg.677